Pathway: Sulfur cycle - Corynebacterium hadale
KEGG pathway chad01320
Organism: Corynebacterium hadale (Prokaryotes > Bacteria > Actinomycetota > Corynebacterium)
Derived from the reference map by orthology, which does not show that the pathway is active here.
Class: Pathway map

Sulfur is one of the six most common chemical elements CHNOPS that constitute living organisms. This map shows a biogeochemical cycle of sulfur compounds and how different microorganisms are responsible for chemical transformations under different environments including atmospheric, hydrospheric and lithospheric environments. Details of chemical reactions and responsible enzymes are shown in map00920 for Sulfur metabolism. Here chemical transformations are represented by KEGG modules, including sulfur reduction from elemental sulfur to hydrogen sulfide by sulfur-reducing bacteria and archaea, sulfide oxidation from hydrogen sulfide to elemental sulfur by sulfur-oxidizing phototrophs, sulfur oxidataion from thiosulfate to sulfate by sulfur-oxidizing chemotrophs, dissimilatory sulfate reduction by sulfate-reducing bacteria and archaea, and assimilatory sulfate reduction by both prokaryotes and eukaryotes excluding animals.

Assimilatory sulfate reduction, sulfate => H2S (module M00176, partly present)
Step 1: Sulfate => Adenylyl sulfate. ATP + Sulfate <=> Diphosphate + Adenylyl sulfate (R00529, EC 2.7.7.4). Catalysed by sulfate adenylyltransferase subunit 1: cysNC (CHAD_11005); sulfate adenylyltransferase subunit 2: cysD (CHAD_11010).
Step 2: Adenylyl sulfate => 3'-Phosphoadenylyl sulfate. Reaction R00509. No gene is listed for this step.
Step 3: 3'-Phosphoadenylyl sulfate => Sulfite. Thioredoxin + 3'-Phosphoadenylyl sulfate <=> Thioredoxin disulfide + Sulfite + Adenosine 3',5'-bisphosphate (R02021, EC 1.8.4.8). Catalysed by phosphoadenosine phosphosulfate reductase: cysH (CHAD_11015).
Step 4: Sulfite => Hydrogen sulfide. Hydrogen sulfide + 6 Oxidized ferredoxin + 3 H2O <=> Sulfite + 6 Reduced ferredoxin + 6 H+ (R00859, EC 1.8.7.1). Catalysed by sulfite reductase (ferredoxin): sir (CHAD_11025).

Further reactions
  Hydrogen sulfide => L-Cysteine. O-Acetyl-L-serine + Hydrogen sulfide <=> L-Cysteine + Acetate (R00897, EC 2.5.1.47). Catalysed by cysteine synthase: cysK1 (CHAD_10110).

Modules complete in this genome
  Cysteine biosynthesis, serine => cysteine (M00021)
